model_Cauris2020 (icakin/Candidas): Pentose phosphate pathway
Organism: an organism or community that the file does not name
17 reactions and 21 genes.

- C00668_alpha-D-Glucose 6-phosphate <-> C01172_beta-D-Glucose 6-phosphate in the cytoplasmic. alpha-D-Glucose 6-phosphate <=> beta-D-Glucose 6-phosphate (EC 5.3.1.9, 5.1.3.15), encoded by XP_025334866.1 or XP_025337137.1.
- C01172_beta-D-Glucose 6-phosphate + C00006_NADP+ -> C00005_NADPH + C01236_D-Glucono-1,5-lactone 6-phosphate + C00080_H+ in the cytoplasmic. NADP+ + beta-D-Glucose 6-phosphate => NADPH + H+ + D-Glucono-1,5-lactone 6-phosphate (EC 1.1.1.363), encoded by XP_025334378.1.
- C01236_D-Glucono-1,5-lactone 6-phosphate + C00001 -> C00345_6-Phospho-D-gluconate in the cytoplasmic. D-Glucono-1,5-lactone 6-phosphate + H2O => 6-Phospho-D-gluconate (EC 3.1.1.31), encoded by XP_025336974.1 or XP_025337802.1.
- C00006_NADP+ + C00345_6-Phospho-D-gluconate -> C00005_NADPH + C00080_H+ + C00199_D-Ribulose 5-phosphate + C00011 in the cytoplasmic. 6-Phospho-D-gluconate + NADP+ => D-Ribulose 5-phosphate + CO2 + NADPH + H+ (EC 1.1.1.44, 1.1.1.351), encoded by XP_025337440.1.
- C00117_D-Ribose 5-phosphate <-> C00199_D-Ribulose 5-phosphate in the cytoplasmic. D-Ribose 5-phosphate <=> D-Ribulose 5-phosphate (EC 5.3.1.6), encoded by XP_025335506.1.
- C00199_D-Ribulose 5-phosphate <-> C00231_D-Xylulose 5-phosphate in the cytoplasmic. D-Ribulose 5-phosphate <=> D-Xylulose 5-phosphate (EC 5.1.3.1), encoded by XP_025334949.1.
- C05382_Sedoheptulose 7-phosphate + C00118_D-Glyceraldehyde 3-phosphate <-> C00231_D-Xylulose 5-phosphate + C00117_D-Ribose 5-phosphate in the cytoplasmic. Sedoheptulose 7-phosphate + D-Glyceraldehyde 3-phosphate <=> D-Ribose 5-phosphate + D-Xylulose 5-phosphate (EC 2.2.1.1), encoded by XP_025334697.1.
- C00121_D-Ribose + C00002_ATP <-> C00008_ADP + C00117_D-Ribose 5-phosphate in the cytoplasmic. ATP + D-Ribose <=> ADP + D-Ribose 5-phosphate (EC 2.7.1.15), encoded by XP_025334440.1.
- C00008_ADP + C00673_2-Deoxy-D-ribose 5-phosphate <-> C01801_Deoxyribose + C00002_ATP in the cytoplasmic. 2-Deoxy-D-ribose 5-phosphate + ADP <=> Deoxyribose + ATP (EC 2.7.1.15), encoded by XP_025334440.1.
- C00002_ATP + C05345_beta-D-Fructose 6-phosphate -> C05378_beta-D-Fructose 1,6-bisphosphate + C00008_ADP in the cytoplasmic. ATP + beta-D-Fructose 6-phosphate => ADP + beta-D-Fructose 1,6-bisphosphate (EC 2.7.1.11), encoded by XP_025336737.1 or XP_025339426.1.
- C05378_beta-D-Fructose 1,6-bisphosphate <-> C00111_Glycerone phosphate + C00118_D-Glyceraldehyde 3-phosphate in the cytoplasmic. beta-D-Fructose 1,6-bisphosphate <=> Glycerone phosphate + D-Glyceraldehyde 3-phosphate (EC 4.1.2.13), encoded by XP_025337072.1.
- C05382_Sedoheptulose 7-phosphate + C00118_D-Glyceraldehyde 3-phosphate <-> C00279_D-Erythrose 4-phosphate + C05345_beta-D-Fructose 6-phosphate in the cytoplasmic. Sedoheptulose 7-phosphate + D-Glyceraldehyde 3-phosphate <=> D-Erythrose 4-phosphate + beta-D-Fructose 6-phosphate (EC 2.2.1.2), encoded by XP_025337060.1.
- C05345_beta-D-Fructose 6-phosphate + C00118_D-Glyceraldehyde 3-phosphate <-> C00279_D-Erythrose 4-phosphate + C00231_D-Xylulose 5-phosphate in the cytoplasmic. beta-D-Fructose 6-phosphate + D-Glyceraldehyde 3-phosphate <=> D-Erythrose 4-phosphate + D-Xylulose 5-phosphate (EC 2.2.1.1), encoded by XP_025334697.1.
- C00668_alpha-D-Glucose 6-phosphate <-> C05345_beta-D-Fructose 6-phosphate in the cytoplasmic. alpha-D-Glucose 6-phosphate <=> beta-D-Fructose 6-phosphate (EC 5.3.1.9), encoded by XP_025334866.1.
- C05378_beta-D-Fructose 1,6-bisphosphate + C00001 -> C05345_beta-D-Fructose 6-phosphate + C00009_Orthophosphate in the cytoplasmic. beta-D-Fructose 1,6-bisphosphate + H2O => beta-D-Fructose 6-phosphate + Orthophosphate (EC 3.1.3.11), encoded by XP_025337001.1.
- C00002_ATP + C00117_D-Ribose 5-phosphate <-> C00020_AMP + C00119_5-Phospho-alpha-D-ribose 1-diphosphate in the cytoplasmic. ATP + D-Ribose 5-phosphate <=> AMP + 5-Phospho-alpha-D-ribose 1-diphosphate (EC 2.7.6.1), encoded by XP_025335664.1 or XP_025336479.1 or XP_025338274.1 or XP_025339261.1.
- C00620_alpha-D-Ribose 1-phosphate <-> C00117_D-Ribose 5-phosphate in the cytoplasmic. alpha-D-Ribose 1-phosphate <=> D-Ribose 5-phosphate (EC 5.4.2.7, 5.4.2.2), encoded by XP_025334659.1 or XP_025337550.1.

Genes: XP_025334866.1, XP_025337137.1, XP_025334440.1, XP_025336737.1, XP_025339426.1, XP_025337072.1, XP_025335506.1, XP_025336974.1, XP_025337802.1, XP_025334697.1, XP_025335664.1, XP_025336479.1, XP_025338274.1, XP_025339261.1, XP_025337060.1, XP_025334949.1, XP_025334659.1, XP_025337550.1, XP_025337440.1, XP_025337001.1, XP_025334378.1